Path2Models BMID000000142282: Retinol metabolism
Organism: Streptococcus thermophilus (strain ND03)
2 reactions and 2 genes.
The model assigns no subsystems; reactions are grouped by the KEGG pathway of their KEGG reaction, so a group may be only a fragment of its pathway. Arrows are two-way because the pipeline did not curate directions.

1. retinol:NAD+ oxidoreductase (MNXR4592_i), EC 1.1.1.1, 1.1.1.105
   H(+) + NADH(2-) + retinal <-> all-trans-retinol + NAD(+)  (intracellular)
   Genes: STND_0858 or STND_0859

2. retinol: NADP+ oxidoreductase (MNXR4593_i), EC 1.1.1.-, 1.1.1.105, 1.1.1.300
   H(+) + retinal + NADPH <-> all-trans-retinol + NADP(+)  (intracellular)
   Genes: STND_0858 or STND_0859

Genes: STND_0858, STND_0859